Glutathione metabolism in Anaplasma phagocytophilum str. HGE2
Subsystem of 1359159.3 (emmamglass/Bacterial_Pathogens_GENRE_Database), a genome-scale metabolic model of Anaplasma phagocytophilum str. HGE2. It holds 5 reactions and 5 genes.
The model file names no subsystems; reactions are grouped by the subsystem or pathway that their identifiers have in BiGG, VMH, KEGG or MetaCyc, so a group may be only a fragment of its pathway.
Gene identifiers with a prefix, such as aph:APH_0231, appear to be sequence matches in KEGG and can belong to other species.

- R-S-Cysteinylglycine + H2O <=> R-S-Alanine + Glycine in the cytosol. Cytosol Aminopeptidase (EC 3.4.11.1, 3.4.11.2, 3.4.11.23), encoded by aph:APH_0231 or tmai:FVE67_01885.
- Cys-Gly + H2O <=> Glycine + L-Cysteine in the cytosol. L-cysteinylglycine dipeptidase (EC 3.4.11.1, 3.4.11.2, 3.4.11.23), encoded by aph:APH_0231 or tmai:FVE67_01885.
- ATP + Glycine + gamma-Glutamylcysteine => ADP + Phosphate + GSH + H+ in the cytosol. Glutathione Synthase (EC 6.3.2.3), encoded by apy:YYU_00930.
- ATP + L-Glutamate + L-Cysteine => gamma-Glutamylcysteine + ADP + Phosphate + H+ in the cytosol. Gamma-Glutamylcysteine Synthetase (EC 6.3.2.2), encoded by aph:APH_1231.
- NADP + Isocitrate => NADPH + CO2 + 2-Oxoglutarate in the cytosol. Isocitrate Dehydrogenase (Nadp+) (EC 1.1.1.42), encoded by aph:APH_1166.

Genes: aph:APH_0231, tmai:FVE67_01885, aph:APH_1231, aph:APH_1166, apy:YYU_00930